One subsystem of blankName (saracardoso/Metabolic_Models), a genome-scale metabolic model of Homo sapiens: 16 reactions and 9 genes.

reaction | equation | compartment | EC | gene rule | PMID
MAR01535 | H+ + lanosterol + NADPH → 24,25-dihydrolanosterol + NADP+ | cytosol | 1.3.1.72 | DHCR24 | -
MAR01536 | 24,25-dihydrolanosterol + H+ + NADPH + O2 → 4,4-dimethyl-14alpha-hydroxymethyl-5alpha-cholesta-8-en-3beta-ol + H2O + NADP+ | cytosol | 1.14.13.70 | CYP51A1 | -
MAR01538 | 4,4-dimethyl-14alpha-hydroxymethyl-5alpha-cholesta-8-en-3beta-ol + H+ + NADPH + O2 → 4,4-dimethyl-14alpha-formyl-5alpha-cholesta-8-en-3beta-ol + 2 H2O + NADP+ | cytosol | 1.14.13.70 | CYP51A1 | -
MAR01539 | 4,4-dimethyl-14alpha-formyl-5alpha-cholesta-8-en-3beta-ol + NADPH + O2 → 4,4-dimethyl-5alpha-cholesta-8,14-dien-3-beta-ol + formate + H2O + NADP+ | cytosol | 1.14.13.70 | CYP51A1 | -
MAR01540 | 4,4-dimethyl-5alpha-cholesta-8,14-dien-3-beta-ol + H+ + NADPH → 4,4-dimethyl-5alpha-cholesta-8-en-3-beta-ol + NADP+ | cytosol | 1.3.1.70 | LBR or TM7SF2 | 11111101
MAR01543 | 4,4-dimethyl-5alpha-cholesta-8-en-3-beta-ol + H+ + NADPH + O2 → 4alpha-hydroxymethyl-4beta-methyl-5alpha-cholesta-8-en-3beta-ol + H2O + NADP+ | cytosol | 1.14.13.72 | MSMO1 or FAXDC2 | -
MAR01544 | 4alpha-hydroxymethyl-4beta-methyl-5alpha-cholesta-8-en-3beta-ol + H+ + NADPH + O2 → 4alpha-formyl-4beta-methyl-5alpha-cholesta-8-en-3beta-ol + 2 H2O + NADP+ | cytosol | 1.14.13.72 | MSMO1 or FAXDC2 | -
MAR01545 | 4alpha-formyl-4beta-methyl-5alpha-cholesta-8-en-3beta-ol + H+ + NADPH + O2 → 4alpha-carboxy-4beta-methyl-5alpha-cholesta-8-en-3beta-ol + H2O + NADP+ | cytosol | 1.14.13.72 | MSMO1 or FAXDC2 | -
MAR01546 | 4alpha-carboxy-4beta-methyl-5alpha-cholesta-8-en-3beta-ol + NADP+ → 4alpha-methyl-5alpha-cholesta-8-en-3-one + CO2 + H+ + NADPH | cytosol | 1.1.1.170 | NSDHL | -
MAR01547 | 4alpha-methyl-5alpha-cholesta-8-en-3-one + H+ + NADPH → 4alpha-methyl-cholesta-8-enol + NADP+ | cytosol | 1.1.1.270 | HSD17B7 | -
MAR01548 | 4alpha-methyl-cholesta-8-enol + H+ + NADPH + O2 → 4alpha-hydroxymethyl-5alpha-cholesta-8-en-3beta-ol + H2O + NADP+ | cytosol | 1.14.13.72 | MSMO1 or FAXDC2 | -
MAR01549 | 4alpha-hydroxymethyl-5alpha-cholesta-8-en-3beta-ol + H+ + NADPH + O2 → 4alpha-formyl-5alpha-cholesta-8-en-3beta-ol + 2 H2O + NADP+ | cytosol | 1.14.13.72 | MSMO1 or FAXDC2 | -
MAR01550 | 4alpha-formyl-5alpha-cholesta-8-en-3beta-ol + H+ + NADPH + O2 → 4alpha-carboxy-5alpha-cholesta-8-en-3beta-ol + H2O + NADP+ | cytosol | 1.14.13.72 | MSMO1 or FAXDC2 | -
MAR01551 | 4alpha-carboxy-5alpha-cholesta-8-en-3beta-ol + NADP+ → 5alpha-cholesta-8-en-3-one + CO2 + H+ + NADPH | cytosol | 1.1.1.170 | NSDHL | -
MAR01552 | 5alpha-cholesta-8-en-3-one + H+ + NADPH → cholestenol + NADP+ | cytosol | 1.1.1.270 | HSD17B7 | -
MAR01553 | cholestenol → lathosterol | cytosol | 5.3.3.5 | EBP | 11111101, 12133002, 4475632, 5810070

Subsystem: Cholesterol biosynthesis 3 (Kandustch-Russell pathway)